Carbon fixation in photosynthetic organisms in Brucella melitensis (strain M5-90)
Subsystem of Path2Models BMID000000140555, a genome-scale metabolic model of Brucella melitensis (strain M5-90). It holds 20 reactions and 18 genes.
The model assigns no subsystems; reactions are grouped by the KEGG pathway of their KEGG reaction, so a group may be only a fragment of its pathway. Arrows are two-way because the pipeline did not curate directions.

- D-fructofuranose 1,6-bisphosphate(4-) <=> D-glyceraldehyde 3-phosphate + glycerone phosphate in the intracellular. D-fructose-1,6-bisphosphate D-glyceraldehyde-3-phosphate-lyase (glycerone-phosphate-forming) (EC 4.1.2.13), encoded by BM590_B0835.
- H(+) + NADH(2-) + 3-phosphonato-D-glyceroyl phosphate(4-) <=> D-glyceraldehyde 3-phosphate + NAD(+) + phosphate in the intracellular. D-glyceraldehyde-3-phosphate:NAD+ oxidoreductase (phosphorylating) (EC 1.2.1.12, 1.2.1.13, 1.2.1.59), encoded by BM590_A1722.
- glycerone phosphate <=> D-glyceraldehyde 3-phosphate in the intracellular. D-glyceraldehyde-3-phosphate aldose-ketose-isomerase (EC 5.3.1.1), encoded by BM590_A1137 or BM590_B0833.
- sedoheptulose 7-phosphate(2-) + D-glyceraldehyde 3-phosphate <=> D-xylulose 5-phosphate(2-) + D-ribose 5-phosphate in the intracellular. Sedoheptulose-7-phosphate:D-glyceraldehyde-3-phosphate glycolaldehyde transferase (EC 2.2.1.1), encoded by BM590_A1721.
- D-ribulose 5-phosphate(2-) <=> D-ribose 5-phosphate in the intracellular. D-ribose-5-phosphate aldose-ketose-isomerase (EC 5.3.1.20, 5.3.1.6), encoded by BM590_A1011 or BM590_B0834.
- D-xylulose 5-phosphate(2-) <=> D-ribulose 5-phosphate(2-) in the intracellular. D-Ribulose-5-phosphate 3-epimerase (EC 5.1.3.1), encoded by BM590_A0857.
- D-xylulose 5-phosphate(2-) + D-erythrose 4-phosphate(2-) <=> D-glyceraldehyde 3-phosphate + beta-D-fructofuranose 6-phosphate(2-) in the intracellular. D-Fructose 6-phosphate:D-glyceraldehyde-3-phosphate glycolaldehyde transferase (EC 2.2.1.1), encoded by BM590_A1721.
- H(+) + 3-phosphonato-D-glyceroyl phosphate(4-) + NADPH <=> NADP(+) + D-glyceraldehyde 3-phosphate + phosphate in the intracellular. D-glyceraldehyde-3-phosphate:NADP+ oxidoreductase (phosphorylating) (EC 1.2.1.13, 1.2.1.59), encoded by BM590_A1722.
- CO(2) + pyruvate + NADPH <=> NADP(+) + (S)-malate in the intracellular. (S)-Malate:NADP+ oxidoreductase(oxaloacetate-decarboxylating) (EC 1.1.1.38, 1.1.1.39, 1.1.1.40, 4.1.1.3), encoded by BM590_A0150 or BM590_A0151 or BM590_A1018.
- H(+) + NADH(2-) + oxaloacetate <=> NAD(+) + (S)-malate in the intracellular. (S)-malate:NAD+ oxidoreductase (EC 1.1.1.299, 1.1.1.37, 1.1.1.38), encoded by BM590_A1913.
- NAD(+) + (S)-malate <=> NADH(2-) + CO(2) + pyruvate in the intracellular. (S)-malate:NAD+ oxidoreductase (decarboxylating) (EC 1.1.1.38, 1.1.1.39, 1.1.1.40, 4.1.1.3), encoded by BM590_A0150 or BM590_A0151 or BM590_A1018.
- CO(2) + ADP + phosphoenolpyruvate <=> ATP + oxaloacetate in the intracellular. ATP:oxaloacetate carboxy-lyase (transphosphorylating;phosphoenolpyruvate-forming) (EC 4.1.1.49), encoded by BM590_A2075.
- oxaloacetate + L-glutamate <=> 2-oxoglutarate + L-aspartate(1-) in the intracellular. L-Aspartate:2-oxoglutarate aminotransferase (EC 2.6.1.1), encoded by BM590_A1493.
- pyruvate + L-glutamate <=> 2-oxoglutarate + L-alanine zwitterion in the intracellular. L-Alanine:2-oxoglutarate aminotransferase (EC 2.6.1.2), encoded by BM590_A1493.
- H(+) + oxaloacetate + phosphate <=> CO(2) + H2O + phosphoenolpyruvate in the intracellular. phosphate:oxaloacetate carboxy-lyase (adding phosphate;phosphoenolpyruvate-forming) (EC 4.1.1.31), encoded by BM590_A2075.
- pyruvate + ATP + phosphate <=> H(+) + diphosphate(3-) + AMP + phosphoenolpyruvate in the intracellular. ATP:pyruvate,phosphate phosphotransferase (EC 2.7.9.1), encoded by BM590_A0518.
- H(+) + oxaloacetate + NADPH <=> NADP(+) + (S)-malate in the intracellular. (S)-malate:NADP+ oxidoreductase (EC 1.1.1.299, 1.1.1.82), encoded by BM590_A1913.
- H2O + D-fructofuranose 1,6-bisphosphate(4-) <=> beta-D-fructofuranose 6-phosphate(2-) + phosphate in the intracellular. D-Fructose-1,6-bisphosphate 1-phosphohydrolase (EC 3.1.3.11), encoded by BM590_A1276 or BM590_B0836.
- D-erythrose 4-phosphate(2-) + glycerone phosphate <=> sedoheptulose 1,7-bisphosphate(4-) in the intracellular. Sedoheptulose 1,7-bisphosphate D-glyceraldehyde-3-phosphate-lyase (EC 4.1.2.-, 4.1.2.13), encoded by BM590_B0835.
- 3-phosphonato-D-glyceroyl phosphate(4-) + ADP <=> 3-phospho-D-glycerate + ATP in the intracellular. ATP:3-phospho-D-glycerate 1-phosphotransferase (EC 2.7.2.3), encoded by BM590_A1723.

Genes: BM590_B0835, BM590_A1722, BM590_A1137, BM590_B0833, BM590_A1276, BM590_B0836, BM590_A1723, BM590_A2075, BM590_A1913, BM590_A1721, BM590_A1011, BM590_B0834, BM590_A0857, BM590_A1493, BM590_A0518, BM590_A0150, BM590_A0151, BM590_A1018